AGORA2 Escherichia coli KTE229: Nitrogen metabolism
Organism: Escherichia coli KTE229
4 reactions and 4 genes.

1. NADH:hydroxylamine oxidoreductase
   H2O + NAD+ + Ammonium <-> 2 H+ + Hydroxylamine + NADH  (cytosol)
   Genes: A17W_RS02695 or WP_000458817.1

2. nitric oxide dioxygenase, EC 1.14.12.17
   NADH + 2 Nitric oxide + 2 O2 -> H+ + NAD+ + 2 Nitrate  (cytosol)
   Genes: 1181775.3.1355_88.peg

3. nitric oxide dioxygenase, EC 1.14.12.17
   NADPH + 2 Nitric oxide + 2 O2 -> H+ + NADP+ + 2 Nitrate  (cytosol)
   Genes: 1181775.3.1355_88.peg

4. Ureidoglycolate hydrolase, EC 3.5.3.19
   H2O + 2 H+ + (-)-Ureidoglycolate -> CO2 + glyoxylate + 2 Ammonium  (cytosol)
   Genes: A17W_RS04445